Carbon fixation pathways in prokaryotes - Streptomyces sp. JL2001
KEGG pathway stjl00720
Organism: Streptomyces sp. JL2001 (Prokaryotes > Bacteria > Actinomycetota > Streptomyces)
Genes are placed on KEGG's reference pathway by orthology. The organism may not use every step.
Only part of this genome's gene assignments is listed here.
Class: Metabolism > Energy metabolism

[Reactions]
  Pyruvate => Phosphoenolpyruvate. ATP + Pyruvate + Orthophosphate <=> AMP + Phosphoenolpyruvate + Diphosphate (R00206, EC 2.7.9.1). Catalysed by pyruvate, orthophosphate dikinase: ppdK (ACE1OA_23410).
  Phosphoenolpyruvate => Oxaloacetate. Orthophosphate + Oxaloacetate <=> H2O + Phosphoenolpyruvate + CO2 (R00345, EC 4.1.1.31). Catalysed by phosphoenolpyruvate carboxylase: ppc (ACE1OA_20540).
  Succinate => Succinyl-CoA. ATP + Succinate + CoA <=> ADP + Orthophosphate + Succinyl-CoA (R00405, EC 6.2.1.5). Catalysed by succinyl-CoA synthetase alpha subunit: sucD (ACE1OA_13810); succinyl-CoA synthetase beta subunit: sucC (ACE1OA_13815).
  5,10-Methylenetetrahydrofolate => 5-Methyltetrahydrofolate. 5-Methyltetrahydrofolate + NAD+ <=> 5,10-Methylenetetrahydrofolate + NADH + H+ (R07168, EC 1.5.1.54). Catalysed by methylenetetrahydrofolate reductase (NADH): metF (ACE1OA_25495).
  Acetyl-CoA <=> Acetyl phosphate. Acetyl-CoA + Orthophosphate <=> CoA + Acetyl phosphate (R00230, EC 2.3.1.8). Catalysed by phosphate acetyltransferase: pta (ACE1OA_10745).
  Acetate => Acetyl-CoA. ATP + Acetate + CoA <=> AMP + Diphosphate + Acetyl-CoA (R00235, EC 6.2.1.1). Catalysed by acetyl-CoA synthetase: ACE1OA_07565.

[Modules complete in this genome]
  Phosphate acetyltransferase-acetate kinase pathway, acetyl-CoA => acetate (M00579)
